AGORA2 Streptococcus mutans NLML4: Folate metabolism
Organism: Streptococcus mutans NLML4
26 reactions and 29 genes.

1. 4-amino-4-deoxychorismate synthase, EC 2.6.1.85
   chorismate + L-glutamine -> 4-amino-4-deoxychorismate + L-glutamate  (cytosol)
   Genes: 857129.3.383_21.peg

2. 5-Formyltetrahydrofolate:L-glutamate N-formiminotransferase
   5-formyltetrahydrofolate(2-) + L-glutamate <-> H+ + N-Formyl-L-glutamate + 5,6,7,8-Tetrahydrofolate  (cytosol)
   Genes: SMU69_RS07880 or WP_002285777.1

3. Dihydrofolate Reductase, EC 1.5.1.3
   7,8-Dihydrofolate + H+ + NADPH <-> NADP+ + 5,6,7,8-Tetrahydrofolate  (cytosol)
   Genes: 857129.3.1763_12.peg

4. TetrahydrofolateL-glutamate gamma-ligase (ADP-forming), EC 6.3.2.17
   ATP + L-glutamate + 5,6,7,8-Tetrahydrofolate -> ADP + H+ + phosphate + Tetrahydrofolyl-[Glu](2)  (cytosol)
   Genes: 857129.3.1349_11_19.peg or 857129.3.882_11_19.peg

5. Formate-Tetrahydrofolate Ligase, EC 6.3.2.17
   ATP + Formate + 5,6,7,8-Tetrahydrofolate -> 10-Formyltetrahydrofolate + ADP + phosphate  (cytosol)
   Genes: WP_002271193.1 or SMU69_RS07170

6. Folylpolyglutamate Synthetase (10Fthf), EC 6.3.2.17
   10-Formyltetrahydrofolate + ATP + 4 L-glutamate -> 10-formyltetrahydrofolate-[Glu](5) + ADP + 3 H2O + H+ + phosphate  (cytosol)
   Genes: (SMU69_RS05150 or SMU69_RS02855) and (SMU69_RS02855 or WP_002273161.1 or SMU69_RS05150)

7. Methenyltetrahydrofolate Cyclohydrolase, EC 3.5.4.9
   H2O + 5,10-Methenyltetrahydrofolate <-> 10-Formyltetrahydrofolate + H+  (cytosol)
   Genes: (WP_002271193.1 or SMU69_RS07170) or (SMU69_RS00265 and SMU69_RS00265)

8. Glutamate formiminotransferase (EC 2.1.2.5) @ Glutamate formyltransferase
   5-Formiminotetrahydrofolate + L-glutamate <-> N-Formimidoyl-L-glutamate + H+ + 5,6,7,8-Tetrahydrofolate  (cytosol)
   Genes: WP_002285777.1 or SMU69_RS07880

9. Glycine Cleavage System, EC 2.1.2.10
   Glycine + NAD+ + 5,6,7,8-Tetrahydrofolate -> CO2 + 5,10-Methylenetetrahydrofolate + NADH + Ammonium  (cytosol)
   Genes: SMU69_RS04810 or WP_002277790.1

10. methylenetetrahydrofolate reductase NADPH2, EC 1.5.1.20
   5-Methyltetrahydrofolate + NADP+ <-> 2 H+ + 5,10-Methylenetetrahydrofolate + NADPH  (cytosol)
   Genes: SMU69_RS04905

11. Methylenetetrahydrofolate Dehydrogenase (NADP), EC 1.5.1.5
   5,10-Methylenetetrahydrofolate + NADP+ <-> 5,10-Methenyltetrahydrofolate + NADPH  (cytosol)
   Genes: SMU69_RS00265 and SMU69_RS00265

12. aminomethyltransferase
   5-formyltetrahydrofolate(2-) + H+ <-> H2O + 5,10-Methenyltetrahydrofolate  (cytosol)
   Genes: SMU69_RS04810 or WP_002277790.1

13. rxn03005
   N2-Formyl-N1-(5-phospho-D-ribosyl)glycinamide + 2 H+ + 5,6,7,8-Tetrahydrofolate <-> N1-(5-Phospho-D-ribosyl)glycinamide + H2O + 5,10-Methenyltetrahydrofolate  (cytosol)
   Genes: WP_002277790.1 or SMU69_RS04810

14. dihydrofolate synthase, EC 6.3.2.12
   ATP + Dihydropteroate + L-glutamate -> ADP + 7,8-Dihydrofolate + H+ + phosphate  (cytosol)
   Genes: 857129.3.1349_11_19.peg or 857129.3.882_11_19.peg

15. dihydrofolate reductase, EC 1.5.1.3
   7,8-Dihydrofolate + NADP+ <-> Folate + NADPH  (cytosol)
   Genes: SMU69_RS00835 or I6L88_RS04590

16. alkaline phosphatase (Dihydroneopterin), EC 3.1.3.1
   7,8-dihydroneopterin 3-triphosphate(4-) + 3 H2O -> Dihydroneopterin + 2 H+ + 3 phosphate  (cytosol)
   Genes: I6L88_RS05345

17. dihydroneopterin aldolase, EC 4.1.2.25
   Dihydroneopterin -> 2-Amino-4-hydroxy-6-hydroxymethyl-7,8-dihydropteridine + glycolaldehyde  (cytosol)
   Genes: 857129.3.1346_7.peg

18. dihydropteroate synthase, EC 2.5.1.15
   2-Amino-4-hydroxy-6-hydroxymethyl-7,8-dihydropteridine + 4-Aminobenzoate -> Dihydropteroate + H2O  (cytosol)
   Genes: (SMU69_RS02865 or WP_002283148.1) or WP_002261938.1

19. 2-amino-4-hydroxy-6-hydroxymethyldihydropteridine diphosphokinase, EC 2.7.6.3
   2-Amino-4-hydroxy-6-hydroxymethyl-7,8-dihydropteridine + ATP -> 2-Amino-4-hydroxy-6-hydroxymethyl-7,8-dihydropteridine diphosphate + AMP + H+  (cytosol)
   Genes: 857129.3.1345.peg

20. dihydropteroate synthase, EC 2.5.1.15
   2-Amino-4-hydroxy-6-hydroxymethyl-7,8-dihydropteridine diphosphate + 4-Aminobenzoate -> Dihydropteroate + Diphosphate  (cytosol)
   Genes: 857129.3.1347.peg

21. Meso-diaminopimelate D-dehydrogenase, EC 1.4.1.16
   meso-2,6-Diaminoheptanedioate + H2O + NADP+ <-> H+ + L-2-Amino-6-oxopimelate + NADPH + Ammonium  (cytosol)
   Genes: 857129.3.1476.peg

22. 5-Formethyltetrahydrofolate Cyclo-Ligase, EC 6.3.3.2
   5-formyltetrahydrofolate(2-) + ATP -> ADP + 5,10-Methenyltetrahydrofolate + phosphate  (cytosol)
   Genes: (I6L88_RS07430 or SMU69_RS05725) or WP_002265568.1

23. GTP 7, 8-8, 9-Dihydrolase, EC 3.5.4.16
   GTP + H2O -> Formamidopyrimidine nucleoside triphosphate  (cytosol)
   Genes: SMU69_RS02860

24. Formamidopyrimidine Nucleoside Triphosphate 7, 8-8, 9-Dihydrolase, EC 3.5.4.16
   Formamidopyrimidine nucleoside triphosphate + H2O -> 2,5-Diaminopyrimidine nucleoside triphosphate + Formate + H+  (cytosol)
   Genes: SMU69_RS02860

25. GTP 7, 8-8, 9-Dihydrolase, EC 3.5.4.16
   2,5-Diaminopyrimidine nucleoside triphosphate -> 2,5-Diamino-6-(5-triphosphoryl-3,4-trihydroxy-2-oxopentyl)- amino-4-oxopyrimidine  (cytosol)
   Genes: SMU69_RS02860

26. 2-Amino-4-Hydroxy-6- (Erythro-1, 2, 3-Trihydroxypropyl) Dihydropteridine Triphosphate 7, 8-8, 9-Dihydrolase, EC 3.5.4.16
   7,8-dihydroneopterin 3-triphosphate(4-) + H2O -> 2,5-Diamino-6-(5-triphosphoryl-3,4-trihydroxy-2-oxopentyl)- amino-4-oxopyrimidine  (cytosol)
   Genes: SMU69_RS02860